AGORA2 Lactobacillus paracasei subsp paracasei 8700 2: Galactose metabolism
Organism: Lactobacillus paracasei subsp paracasei 8700 2
9 reactions and 10 genes.
Reactions are grouped by the subsystem they have in other AGORA2 strains.

1. 6-phospho-beta-galactosidase, EC 3.2.1.85
   Water + Lactose 6-phosphate <=> 6-Phospho-D-galactose + beta D-glucose  (cytoplasm)
   Genes: 537973.8.peg.2853

2. galactose-6-phosphate isomerase, EC 5.3.1.26
   6-Phospho-D-galactose <=> D-Tagatose 6-phosphate  (cytoplasm)
   Genes: 537973.8.peg.2614 and 537973.8.peg.2615

3. Galactokinase, EC 2.7.1.6
   ATP + D-Galactose => ADP + D-galactopyranose 1-phosphate + proton  (cytoplasm)
   Genes: 537973.8.peg.2600

4. Galactose-1-Phosphate Uridylyltransferase, EC 2.7.7.10, 2.7.7.64
   D-galactopyranose 1-phosphate + proton + UTP <=> Diphosphate + UDP-D-galactose(2-)  (cytoplasm)
   Genes: 537973.8.peg.2602

5. UDPglucose 4-Epimerase, EC 5.1.3.2
   UDPglucose <=> UDP-D-galactose(2-)  (cytoplasm)
   Genes: 537973.8.peg.2018 or 537973.8.peg.2601

6. UTP-Glucose-1-Phosphate Uridylyltransferase, EC 2.7.7.9
   D-Glucose 1-phosphate + proton + UTP <=> Diphosphate + UDPglucose  (cytoplasm)
   Genes: 537973.8.peg.389

7. Ketohexokinase (D-Tagatose)
   ATP + D-tagatose => ADP + proton + D-Tagatose 1-phosphate  (cytoplasm)

8. D-Tagatose 1-Phosphate D-Glyceraldehyde-3-Phosphate-Lyase
   D-Tagatose 1-phosphate <=> Dihydroxyacetone phosphate + D-Glyceraldehyde  (cytoplasm)

9. Tagatose-bisphosphate aldolase, EC 4.1.2.40
   D-Tagatose 1,6-biphosphate <=> Dihydroxyacetone phosphate + Glyceraldehyde 3-phosphate  (cytoplasm)
   Genes: 537973.8.peg.1099 or 537973.8.peg.2613

Genes: 537973.8.peg.2853, 537973.8.peg.2614, 537973.8.peg.2615, 537973.8.peg.2600, 537973.8.peg.2602, 537973.8.peg.389, 537973.8.peg.1099, 537973.8.peg.2613, 537973.8.peg.2018, 537973.8.peg.2601